Reactions with no subsystem in an organism or community that the file does not name (part 1 of 5)
Subsystem of BF_LR_Cellulose (itsamit/BovineGut), a genome-scale metabolic model of an organism or community that the file does not name. It holds 819 reactions and 436 genes.

- 4-5-dihydroxy-2-3-pentanedione => in the cytosol. EX_cpd08636_b, no gene assigned. Closed in the default model.
- glycogen(n-1) => in the cytosol. EX_cpd15302_b, no gene assigned. Closed in the default model.
- Biomass <=> in the cytosol. EX_cpd11416_b, no gene assigned.
- H+ <=> in the extracellular space. EX_cpd00067_b, no gene assigned.
- Fumarate => in the extracellular space. EX_cpd00106_b, no gene assigned. Closed in the default model.
- Succinate => in the extracellular space. EX_cpd00036_b, no gene assigned.
- L-methionine R-oxide => in the extracellular space. EX_cpd11576_b, no gene assigned. Closed in the default model.
- Pb => in the extracellular space. EX_cpd04097_b, no gene assigned. Closed in the default model.
- L-alanylglycine => in the extracellular space. EX_cpd11585_b, no gene assigned. Closed in the default model.
- ala-L-Thr-L => in the extracellular space. EX_cpd11582_b, no gene assigned. Closed in the default model.
- ala-L-glu-L => in the extracellular space. EX_cpd11586_b, no gene assigned. Closed in the default model.
- Salicin => in the extracellular space. EX_cpd01030_b, no gene assigned. Closed in the default model.
- L-Proline => in the extracellular space. EX_cpd00129_b, no gene assigned. Closed in the default model.
- Na+ <=> in the extracellular space. EX_cpd00971_b, no gene assigned.
- Cd2+ <=> in the extracellular space. EX_cpd01012_b, no gene assigned.
- Cbl => in the extracellular space. EX_cpd00635_b, no gene assigned. Closed in the default model.
- GLUM => in the extracellular space. EX_cpd00276_b, no gene assigned. Closed in the default model.
- D-Fructose => in the extracellular space. EX_cpd00082_b, no gene assigned. Closed in the default model.
- H2O => in the extracellular space. EX_cpd00001_b, no gene assigned. Closed in the default model.
- L-Glutamate => in the extracellular space. EX_cpd00023_b, no gene assigned. Closed in the default model.
- Cu2+ <=> in the extracellular space. EX_cpd00058_b, no gene assigned.
- D-Mannitol => in the extracellular space. EX_cpd00314_b, no gene assigned. Closed in the default model.
- chromate => in the extracellular space. EX_cpd11595_b, no gene assigned. Closed in the default model.
- Cys-Gly => in the extracellular space. EX_cpd01017_b, no gene assigned. Closed in the default model.
- NH3 => in the extracellular space. EX_cpd00013_b, no gene assigned. Closed in the default model.
- Maltose => in the extracellular space. EX_cpd00179_b, no gene assigned. Closed in the default model.
- Nicotinamide ribonucleotide => in the extracellular space. EX_cpd00355_b, no gene assigned. Closed in the default model.
- Gly-Met => in the extracellular space. EX_cpd11591_b, no gene assigned. Closed in the default model.
- Phosphate <=> in the extracellular space. EX_cpd00009_b, no gene assigned.
- L-Methionine <=> in the extracellular space. EX_cpd00060_b, no gene assigned.
- Zn2+ <=> in the extracellular space. EX_cpd00034_b, no gene assigned.
- ala-L-asp-L => in the extracellular space. EX_cpd11593_b, no gene assigned. Closed in the default model.
- Sucrose => in the extracellular space. EX_cpd00076_b, no gene assigned. Closed in the default model.
- Dulcose => in the extracellular space. EX_cpd01171_b, no gene assigned. Closed in the default model.
- Gly-Phe => in the extracellular space. EX_cpd15605_b, no gene assigned. Closed in the default model.
- Xylose => in the extracellular space. EX_cpd00154_b, no gene assigned. Closed in the default model.
- D-Methionine => in the extracellular space. EX_cpd00637_b, no gene assigned. Closed in the default model.
- N-Acetyl-D-glucosamine => in the extracellular space. EX_cpd00122_b, no gene assigned. Closed in the default model.
- Gly-Cys => in the extracellular space. EX_cpd15603_b, no gene assigned. Closed in the default model.
- Ursin => in the extracellular space. EX_cpd03696_b, no gene assigned. Closed in the default model.
- Gly-Gln => in the extracellular space. EX_cpd11580_b, no gene assigned. Closed in the default model.
- Riboflavin => in the extracellular space. EX_cpd00220_b, no gene assigned. Closed in the default model.
- L-Arabinose => in the extracellular space. EX_cpd00224_b, no gene assigned. Closed in the default model.
- Amylotriose => in the extracellular space. EX_cpd01262_b, no gene assigned. Closed in the default model.
- Sorbitol => in the extracellular space. EX_cpd00588_b, no gene assigned. Closed in the default model.
- Vitamin B12r => in the extracellular space. EX_cpd00423_b, no gene assigned. Closed in the default model.
- Mg <=> in the extracellular space. EX_cpd00254_b, no gene assigned.
- D-Mannose => in the extracellular space. EX_cpd00138_b, no gene assigned. Closed in the default model.
- Thyminose => in the extracellular space. EX_cpd01242_b, no gene assigned. Closed in the default model.
- Arsenate => in the extracellular space. EX_cpd01048_b, no gene assigned. Closed in the default model.
- Gly-Tyr => in the extracellular space. EX_cpd15606_b, no gene assigned. Closed in the default model.
- fe3 <=> in the extracellular space. EX_cpd10516_b, no gene assigned.
- Co2+ <=> in the extracellular space. EX_cpd00149_b, no gene assigned.
- L-Methionine S-oxide => in the extracellular space. EX_cpd01914_b, no gene assigned. Closed in the default model.
- Hg2+ => in the extracellular space. EX_cpd00531_b, no gene assigned. Closed in the default model.
- Ala-Leu => in the extracellular space. EX_cpd11583_b, no gene assigned. Closed in the default model.
- gly-asp-L => in the extracellular space. EX_cpd11589_b, no gene assigned. Closed in the default model.
- D-Glucose => in the extracellular space. EX_cpd00027_b, no gene assigned. Closed in the default model.
- TRHL => in the extracellular space. EX_cpd00794_b, no gene assigned. Closed in the default model.
- D-Ribose => in the extracellular space. EX_cpd00105_b, no gene assigned. Closed in the default model.
- HYXN => in the extracellular space. EX_cpd00226_b, no gene assigned. Closed in the default model.
- gly-pro-L => in the extracellular space. EX_cpd11588_b, no gene assigned. Closed in the default model.
- Sulfate <=> in the extracellular space. EX_cpd00048_b, no gene assigned.
- Maltohexaose => in the extracellular space. EX_cpd01329_b, no gene assigned. Closed in the default model.
- Gly-Leu => in the extracellular space. EX_cpd15604_b, no gene assigned. Closed in the default model.
- BIOT => in the extracellular space. EX_cpd00104_b, no gene assigned. Closed in the default model.
- K+ <=> in the extracellular space. EX_cpd00205_b, no gene assigned.
- O2 => in the extracellular space. EX_cpd00007_b, no gene assigned. Closed in the default model.
- Vitamin B12 => in the extracellular space. EX_cpd03424_b, no gene assigned. Closed in the default model.
- gly-glu-L => in the extracellular space. EX_cpd11592_b, no gene assigned. Closed in the default model.
- Ala-Gln => in the extracellular space. EX_cpd11587_b, no gene assigned. Closed in the default model.
- Uracil => in the extracellular space. EX_cpd00092_b, no gene assigned. Closed in the default model.
- Arsenite => in the extracellular space. EX_cpd04098_b, no gene assigned. Closed in the default model.
- met-L-ala-L => in the extracellular space. EX_cpd11590_b, no gene assigned. Closed in the default model.
- gly-asn-L => in the extracellular space. EX_cpd11581_b, no gene assigned. Closed in the default model.
- Ala-His => in the extracellular space. EX_cpd11584_b, no gene assigned. Closed in the default model.
- CO2 <=> in the extracellular space. EX_cpd00011_b, no gene assigned.
- Menaquinone 7 => in the extracellular space. EX_cpd11606_b, no gene assigned. Closed in the default model.
- Mn2+ <=> in the extracellular space. EX_cpd00030_b, no gene assigned.
- ocdca => in the extracellular space. EX_cpd01080_b, no gene assigned. Closed in the default model.
- PAN => in the extracellular space. EX_cpd00644_b, no gene assigned. Closed in the default model.
- L-Isoleucine => in the extracellular space. EX_cpd00322_b, no gene assigned. Closed in the default model.
- L-Tryptophan => in the extracellular space. EX_cpd00065_b, no gene assigned. Closed in the default model.
- Spermidine => in the extracellular space. EX_cpd00264_b, no gene assigned. Closed in the default model.
- Ca2+ <=> in the extracellular space. EX_cpd00063_b, no gene assigned.
- Thiamin => in the extracellular space. EX_cpd00305_b, no gene assigned. Closed in the default model.
- meso-2,6-Diaminopimelate => in the extracellular space. EX_cpd00516_b, no gene assigned. Closed in the default model.
- Folate <=> in the extracellular space. EX_cpd00393_b, no gene assigned.
- Cl- <=> in the extracellular space. EX_cpd00099_b, no gene assigned.
- Heme <=> in the extracellular space. EX_cpd00028_b, no gene assigned.
- H2O + N-Acyl-L-aspartate <=> L-Aspartate + Carboxylic acid in the c0bf. N-Acyl-L-aspartate amidohydrolase (EC 3.5.1.15), encoded by fig|6666666.1032887.peg.434.
- gly-asp-L + H2O <=> Glycine + L-Aspartate in the c0bf. aminopeptidase (EC 3.4.13.18), encoded by fig|6666666.1032887.peg.2852 or fig|6666666.1032887.peg.2639.
- Gly-Phe + H2O <=> L-Phenylalanine + Glycine in the c0bf. Gly-Phe aminopeptidase (EC 3.4.11.2), encoded by fig|6666666.1032887.peg.2852 or fig|6666666.1032887.peg.2639.
- H2O + L-alanylglycine <=> L-Alanine + Glycine in the c0bf. aminopeptidase (EC 3.4.13.18), encoded by fig|6666666.1032887.peg.2852 or fig|6666666.1032887.peg.2639.
- Gly-Tyr + H2O <=> L-Tyrosine + Glycine in the c0bf. Gly-Try aminopeptidase (EC 3.4.11.2), encoded by fig|6666666.1032887.peg.2639 or fig|6666666.1032887.peg.2852.
- Gly-Gln + H2O <=> Glycine + L-Glutamine in the c0bf. aminopeptidase (EC 3.4.13.18), encoded by fig|6666666.1032887.peg.2852 or fig|6666666.1032887.peg.2639.
- Gly-Cys + H2O <=> Glycine + L-Cysteine in the c0bf. Gly-Cys aminopeptidase (EC 3.4.11.2), encoded by fig|6666666.1032887.peg.2639 or fig|6666666.1032887.peg.2852.
- gly-glu-L + H2O <=> L-Glutamate + Glycine in the c0bf. methionyl aminopeptidase, encoded by fig|6666666.1032887.peg.2639 or fig|6666666.1032887.peg.2852.
- 10-Formyltetrahydrofolate + ATP + L-Glutamate => 10-Formyl-THF-L-glutamate + ADP + Phosphate + H+ in the c0bf. 10-Formyltetrahydrofolate:L-glutamate ligase (ADP-forming) (EC 6.3.2.12, 6.3.2.17), encoded by (fig|6666666.1032887.peg.2711 or fig|6666666.1032887.peg.1982) and (fig|6666666.1032887.peg.2711 or fig|6666666.1032887.peg.1982).
- H2O + ala-L-glu-L <=> L-Glutamate + L-Alanine in the c0bf. methionyl aminopeptidase, encoded by fig|6666666.1032887.peg.2852 or fig|6666666.1032887.peg.2639.
- 4-Hydroxy-L-glutamate + 2-Oxoglutarate <=> 4-Hydroxy-2-oxoglutarate + L-Glutamate in the c0bf. 4-Hydroxy-L-glutamate:2-oxoglutarate aminotransferase (EC 2.6.1.23), encoded by fig|6666666.1032887.peg.4031 or fig|6666666.1032887.peg.812.
- ATP + L-Glutamate + H+ <=> L-Glutamyl 1-phosphate + ADP in the c0bf. ATP:L-glutamate 1-phosphotransferase (EC 2.7.2.13), encoded by fig|6666666.1032887.peg.3740.
- Protein biosynthesis + 0.261005 L-Glutamine + 0.00793966 K+ + 0.00793966 FAD + 0.216753 L-Serine + 0.307716 L-Valine + 0.00793966 S-Adenosyl-L-methionine + 0.00180606 Isoheptadecanoyllipoteichoic acid (n=24), linked, N-acetyl-D-glucosamine + 0.00180606 Anteisoheptadecanoyllipoteichoic acid (n=24), linked, N-acetyl-D-glucosamine + 0.00180606 Anteisoheptadecanoyllipoteichoic acid (n=24), linked, glucose substituted + 0.00180606 Isoheptadecanoyllipoteichoic acid (n=24), linked, unsubstituted + 41.257 H+ + 0.0819482 L-Histidine + 0.00180606 Bactoprenyl diphosphate + 0.193398 L-Arginine + 0.00793966 Cl- + 0.0261242 CTP + 0.00793966 Mn2+ + 0.00793966 NADP + 0.00793966 Putrescine + 0.00793966 10-Formyltetrahydrofolate + 0.148326 L-Asparagine + 0.00793966 Zn2+ + 0.270429 L-Isoleucine + 0.00793966 Cu2+ + 0.00858713 Isoheptadecanoylcardiolipin (B. subtilis) + 0.0424026 GTP + 0.00793966 NAD + 0.00180606 Isoheptadecanoyllipoteichoic acid (n=24), linked, D-alanine substituted + 0.161028 L-Proline + 0.00180606 Stearoyllipoteichoic acid (n=24), linked, N-acetyl-D-glucosamine + 0.00858713 Diisoheptadecanoylphosphatidylglycerol + 0.34746 L-Leucine + 0.00858713 Anteisoheptadecanoylcardiolipin (B. subtilis) + 0.00858713 Phosphatidylglycerol dioctadecanoyl + 0.0134367 dCTP + 0.00858713 phosphatidylethanolamine dioctadecanoyl + 0.00180606 tcam + 0.323695 L-Lysine + 0.0544956 L-Tryptophan + 0.00180606 Stearoyllipoteichoic acid (n=24), linked, glucose substituted + 0.00793966 GSH + 0.0134367 TTP + 0.00793966 5-Methyltetrahydrofolate + 0.056954 L-Cysteine + 0.00793966 Ubiquinone-8 + 0.00858713 Dianteisoheptadecanoylphosphatidylethanolamine + 0.00793966 Pyridoxal phosphate + 0.00793966 Ca2+ + 0.00858713 Stearoylcardiolipin (B. subtilis) + 0.267561 L-Alanine + 0.00180606 Stearoyllipoteichoic acid (n=24), linked, D-alanine substituted + 0.00180606 glycerol teichoic acid (n=45), linked, unsubstituted + 0.00180606 Anteisoheptadecanoyllipoteichoic acid (n=24), linked, unsubstituted + 0.00793966 CoA + 0.0282247 UTP + 0.00180606 Stearoyllipoteichoic acid (n=24), linked, unsubstituted + 41.2914 ATP + 0.00793966 Fe2+ + 0.00793966 Riboflavin + 0.00858713 Dianteisoheptadecanoylphosphatidylglycerol + 0.00793966 ACP + 0.0134367 dATP + 0.00180606 Isoheptadecanoyllipoteichoic acid (n=24), linked, glucose substituted + 0.186842 L-Threonine + 0.0134367 dGTP + 0.00180606 glycerol teichoic acid (n=45), linked, D-ala substituted + 0.00858713 Diisoheptadecanoylphosphatidylethanolamine + 0.00180606 glycerol teichoic acid (n=45), linked, glucose substituted + 0.00793966 Calomide + 0.00793966 fe3 + DNA replication + 0.00793966 Sulfate + 0.00793966 Co2+ + RNA transcription + 0.00180606 Anteisoheptadecanoyllipoteichoic acid (n=24), linked, D-alanine substituted + 0.00793966 Mg + 0.00180606 Peptidoglycan polymer (n subunits) + 0.00793966 Siroheme + 0.261005 L-Glutamate => Biomass + 0.00793966 Cobinamide + 41.2491 Phosphate + 41.257 ADP + 0.00722423 Peptidoglycan polymer (n-1 subunits) + 0.184893 PPi + 45.354 H2O + 0.00793966 apo-ACP + 0.00793966 Dimethylbenzimidazole in the c0bf. GramPositiveBiomass auto biomass, no gene assigned.
- Prenol-45n teichoic acid-glucose substituted + Peptidoglycan polymer (n-1 subunits) <=> glycerol teichoic acid (n=45), linked, glucose substituted + H+ + Undecaprenylphosphate in the c0bf. Teichoic acid (glucose substituted) export (EC 3.6.3.40), encoded by (fig|6666666.1032887.peg.2778 or fig|6666666.1032887.peg.3560) and (fig|6666666.1032887.peg.2779).
- Prenol-45n teichoic acid + Peptidoglycan polymer (n-1 subunits) <=> glycerol teichoic acid (n=45), linked, unsubstituted + H+ + Undecaprenylphosphate in the c0bf. Teichoic acid (unsubstituted) export (EC 3.6.3.40), encoded by (fig|6666666.1032887.peg.2778 or fig|6666666.1032887.peg.3560) and (fig|6666666.1032887.peg.2779).
- Prenol-45n teichoic acid-alanine substituted + Peptidoglycan polymer (n-1 subunits) <=> glycerol teichoic acid (n=45), linked, D-ala substituted + H+ + Undecaprenylphosphate in the c0bf. Teichoic acid (D-alanine substituted) export (EC 3.6.3.40), encoded by (fig|6666666.1032887.peg.2778 or fig|6666666.1032887.peg.3560) and (fig|6666666.1032887.peg.2779).
- Undecaprenyl-diphospho-N-acetylmuramoyl--N-acetylglucosamine-L-ala-D-glu-meso-2-6-diaminopimeloyl-D-ala-D-ala + Peptidoglycan polymer (n-1 subunits) <=> Peptidoglycan polymer (n subunits) + Bactoprenyl diphosphate in the c0bf. Peptidoglycan subunit synthesis, encoded by fig|6666666.1032887.peg.3945.
- H2O + ala-L-Thr-L <=> L-Threonine + L-Alanine in the c0bf. methionyl aminopeptidase, encoded by fig|6666666.1032887.peg.2639 or fig|6666666.1032887.peg.2852.
- Ala-Gln + H2O <=> L-Alanine + L-Glutamine in the c0bf. aminopeptidase (EC 3.4.13.18), encoded by fig|6666666.1032887.peg.2852 or fig|6666666.1032887.peg.2639.
- H2O + ala-L-asp-L <=> L-Alanine + L-Aspartate in the c0bf. aminopeptidase (EC 3.4.13.18), encoded by fig|6666666.1032887.peg.2852 or fig|6666666.1032887.peg.2639.
- Ala-His + H2O <=> L-Alanine + L-Histidine in the c0bf. aminopeptidase (EC 3.4.13.18), encoded by fig|6666666.1032887.peg.2639 or fig|6666666.1032887.peg.2852.
- H2O + 2 NAD + L-Histidinol <=> 2 NADH + 3 H+ + L-Histidine in the c0bf. L-Histidinol:NAD+ oxidoreductase (EC 1.1.1.23), encoded by fig|6666666.1032887.peg.2287.
- Gly-Leu + H2O <=> Glycine + L-Leucine in the c0bf. Gly-Leu aminopeptidase (EC 3.4.11.2), encoded by fig|6666666.1032887.peg.2852 or fig|6666666.1032887.peg.2639.
- H2O + Gly-Met <=> Glycine + L-Methionine in the c0bf. aminopeptidase (EC 3.4.13.18), encoded by fig|6666666.1032887.peg.2852 or fig|6666666.1032887.peg.2639.
- Glycodeoxycholate + H2O <=> Glycine + Deoxycholate in the c0bf. Glycodeoxycholate amidohydrolase (EC 3.5.1.24), encoded by fig|6666666.1032887.peg.2280 or fig|6666666.1032887.peg.3133.
- H2O + gly-asn-L <=> Glycine + L-Asparagine in the c0bf. methionyl aminopeptidase, encoded by fig|6666666.1032887.peg.2852 or fig|6666666.1032887.peg.2639.
- Taurodeoxycholate + H2O <=> Deoxycholate + Taurine in the c0bf. Taurodeoxycholate amidohydrolase (EC 3.5.1.24), encoded by fig|6666666.1032887.peg.2280 or fig|6666666.1032887.peg.3133.
- ATP + L-Tyrosine + L-Cysteine + 1-deoxy-D-xylulose5-phosphate => 4-Hydroxy-benzylalcohol + H2O + CO2 + PPi + AMP + L-Alanine + 2 H+ + 4-Methyl-5--2-phosphoethyl-thiazole in the c0bf. thiazole phosphate synthesis, encoded by (fig|6666666.1032887.peg.3606) and (fig|6666666.1032887.peg.3999) and unknown genes.
- O-Acylcarnitine + H2O <=> Carnitine + Carboxylic acid + H+ in the c0bf. O-Acylcarnitine acylhydrolase (EC 3.1.1.28), encoded by fig|6666666.1032887.peg.42.
- Amide + H2O <=> NH3 + Carboxylic acid in the c0bf. rxn07056 (EC 3.5.1.1, 3.5.1.12, 3.5.1.19), encoded by fig|6666666.1032887.peg.875.
- fa6 + ATP + CoA => AMP + fa6coa + PPi in the c0bf. FACOAL160(ISO) (EC 6.2.1.3), encoded by fig|6666666.1032887.peg.3897 or fig|6666666.1032887.peg.946 or fig|6666666.1032887.peg.417 or fig|6666666.1032887.peg.2932 or fig|6666666.1032887.peg.2685 or fig|6666666.1032887.peg.2211 or fig|6666666.1032887.peg.1864.
- 14-methyl-pentadecanoyl-ACP + CoA + 2 H+ <=> fa6coa + ACP in the c0bf. 14-methyl-pentadecanoyl-ACP:[acyl-carrier-protein] transferase (EC 2.3.1.0), encoded by fig|6666666.1032887.peg.3208.
- Myristoyl-ACP + CoA <=> Myristoyl-CoA + ACP in the c0bf. Acyl carrier protein acetyltransferase, encoded by fig|6666666.1032887.peg.3208.
- Octodecanoyl-ACP + CoA + H+ <=> strcoa + ACP in the c0bf. stearyl-ACP:[acyl-carrier-protein] transferase (EC 2.3.1.3), encoded by fig|6666666.1032887.peg.3208.
- 1-octadecanoyl-sn-glycerol 3-phosphate + strcoa + H+ => CoA + 1,2-dioctadecanoyl-sn-glycerol 3-phosphate in the c0bf. stearoyl-1-acylglycerol-3-phosphate O-acyltransferase (EC 2.3.1.51), encoded by unknown gene.
- 1,2-dioctadecanoyl-sn-glycerol 3-phosphate + CTP <=> CDP-1,2-dioctadecanoylglycerol + PPi + H+ in the c0bf. CDP-diacylglycerol synthetase (n-C18:0) (EC 2.7.7.41), encoded by fig|6666666.1032887.peg.3338.
- L-Serine + CDP-1,2-dioctadecanoylglycerol => CMP + 2 H+ + phosphatidylserine dioctadecanoyl in the c0bf. Phosphatidylserine syntase (n-C18:0) (EC 2.7.8.8), encoded by fig|6666666.1032887.peg.670.
- phosphatidylserine dioctadecanoyl + 2 H+ <=> phosphatidylethanolamine dioctadecanoyl + CO2 in the c0bf. Phosphatidylserine decarboxylase (n-C18:0) (EC 4.1.1.65), encoded by fig|6666666.1032887.peg.669.
- Glycerol-3-phosphate + CDP-1,2-dioctadecanoylglycerol <=> Phosphatidylglycerophosphate dioctadecanoyl + CMP in the c0bf. Phosphatidylglycerol synthase (n-C18:0) (EC 2.7.8.5), encoded by fig|6666666.1032887.peg.1294.
- H2O + Phosphatidylglycerophosphate dioctadecanoyl => Phosphate + H+ + Phosphatidylglycerol dioctadecanoyl in the c0bf. phosphatidylglycerol phosphate phosphatase (n-C18:0) (EC 3.1.3.27), encoded by unknown gene.
- 2 Phosphatidylglycerol dioctadecanoyl => Stearoylcardiolipin (B. subtilis) + Glycerol in the c0bf. stearoyl-cardiolipin synthase, encoded by unknown gene.
- 1,2-Diacyl-sn-glycerol dioctadecanoyl + ATP <=> ADP + 1,2-dioctadecanoyl-sn-glycerol 3-phosphate in the c0bf. diacylglycerol kinase (n-C18:0) (EC 2.7.1.107), encoded by fig|6666666.1032887.peg.1693.
- CoA + 2 H+ + 13-methyl-tetra-decanoyl-ACP <=> fa3coa + ACP in the c0bf. 13-methyl-tetra-decanoyl-ACP:[acyl-carrier-protein] transferase (EC 2.3.1.0), encoded by fig|6666666.1032887.peg.3208.
- 2-Methylbutyryl-CoA + ACP <=> 2-methylbutyryl-ACP + CoA + H+ in the c0bf. 2-methylbutanoyl-CoA:[acyl-carrier-protein] transferase (EC 2.3.1.0), encoded by fig|6666666.1032887.peg.3208.
- Malonyl-acyl-carrierprotein- + 2-methylbutyryl-ACP => 4-methyl-3-oxo-hexanoyl-ACP + CO2 + ACP in the c0bf. 4-methyl-3-oxo-hexanoyl-ACP:malonyl-[acyl-carrier-protein] C-acyltransferase (decarboxylating) (EC 2.3.1.0), encoded by (fig|6666666.1032887.peg.3206) and (fig|6666666.1032887.peg.3210).
- Isobutyryl-CoA + ACP <=> isobutyryl-ACP + CoA + H+ in the c0bf. 2-methylpropionyl-CoA:[acyl-carrier-protein] transferase (EC 2.3.1.0), encoded by fig|6666666.1032887.peg.3208.
- Malonyl-acyl-carrierprotein- + isobutyryl-ACP => 4-methyl-3-oxo-pentanoyl-ACP + CO2 + ACP in the c0bf. 2-methylpropionyl-ACP:malonyl-[acyl-carrier-protein] C-acyltransferase (decarboxylating) (EC 2.3.1.0), encoded by (fig|6666666.1032887.peg.3210) and (fig|6666666.1032887.peg.3206).
- 14-methyl-hexa-decanoyl-ACP + CoA + 2 H+ <=> fa12coa + ACP in the c0bf. 14-methyl-hexa-decanoyl-ACP:[acyl-carrier-protein] transferase (EC 2.3.1.0), encoded by fig|6666666.1032887.peg.3208.
- 1-anteisoheptadecanoyl-sn-glycerol 3-phosphate + fa12coa => H+ + CoA + 1,2-dianteisoheptadecanoyl-sn-glycerol 3-phosphate in the c0bf. anteisoheptadecanoyl-1-acylglycerol-3-phosphate O-acyltransferase (EC 2.3.1.51), encoded by unknown gene.
- 1,2-Dianteisoheptadecanoyl-sn-glycerol + ATP <=> 1,2-dianteisoheptadecanoyl-sn-glycerol 3-phosphate + ADP in the c0bf. anteisoheptadecanoyl-Diacylglycerol kinase (EC 2.7.1.107), encoded by fig|6666666.1032887.peg.1693.
- CTP + 1,2-dianteisoheptadecanoyl-sn-glycerol 3-phosphate <=> PPi + H+ + CDP-1,2-dianteisoheptadecanoylglycerol in the c0bf. anteisoheptadecanoyl-phosphatidate cytidylyltransferase (EC 2.7.7.41), encoded by fig|6666666.1032887.peg.3338.
- CDP-1,2-dianteisoheptadecanoylglycerol + L-Serine => Dianteisoheptadecanoylphosphatidylserine + CMP + 2 H+ in the c0bf. anteisoheptadecanoyl-CDPdiacylglycerol-serine O-phosphatidyltransferase (EC 2.7.8.8), encoded by fig|6666666.1032887.peg.670.
- 2 H+ + Dianteisoheptadecanoylphosphatidylserine <=> Dianteisoheptadecanoylphosphatidylethanolamine + CO2 in the c0bf. anteisoheptadecanoyl-phosphatidylserine decarboxylase (EC 4.1.1.65), encoded by fig|6666666.1032887.peg.669.
- Glycerol-3-phosphate + CDP-1,2-dianteisoheptadecanoylglycerol <=> Dianteisoheptadecanoylphosphatidylglycerophosphate + CMP in the c0bf. anteisoheptadecanoyl-CDPdiacylglycerol:sn-glycerol-3-phosphate 3-phosphatidyltransferase (EC 2.7.8.5), encoded by fig|6666666.1032887.peg.1294.
- H2O + Dianteisoheptadecanoylphosphatidylglycerophosphate => H+ + Dianteisoheptadecanoylphosphatidylglycerol + Phosphate in the c0bf. anteisoheptadecanoyl-Phosphatidylglycerophosphate phosphohydrolase (EC 3.1.3.27), encoded by unknown gene.
- 2 Dianteisoheptadecanoylphosphatidylglycerol => Anteisoheptadecanoylcardiolipin (B. subtilis) + Glycerol in the c0bf. anteisoheptadecanoyl-cardiolipin synthase, encoded by unknown gene.
- fa12coa + Glycerol-3-phosphate => CoA + 1-anteisoheptadecanoyl-sn-glycerol 3-phosphate in the c0bf. anteisoheptadecanoyl-glycerol-3-phosphate O-acyltransferase (EC 2.3.1.15), encoded by unknown gene.
- 12-methyl-tetra-decanoyl-ACP + CoA + 2 H+ <=> fa4coa + ACP in the c0bf. 12-methyl-tetra-decanoyl-ACP:[acyl-carrier-protein] transferase (EC 2.3.1.0), encoded by fig|6666666.1032887.peg.3208.
- CoA + 2 H+ + 12-methyl-tridecanoyl-ACP <=> fa1coa + ACP in the c0bf. 12-methyl-tridecanoyl-ACP:[acyl-carrier-protein] transferase (EC 2.3.1.0), encoded by fig|6666666.1032887.peg.3208.
- 15-methyl-hexa-decanoyl-ACP + CoA + 2 H+ <=> fa11coa + ACP in the c0bf. 15-methyl-hexa-decanoyl-ACP:[acyl-carrier-protein] transferase (EC 2.3.1.0), encoded by fig|6666666.1032887.peg.3208.
- fa11coa + Glycerol-3-phosphate => 1-isoheptadecanoyl-sn-glycerol 3-phosphate + CoA in the c0bf. isoheptadecanoyl-glycerol-3-phosphate O-acyltransferase (EC 2.3.1.15), encoded by unknown gene.
- fa11coa + 1-isoheptadecanoyl-sn-glycerol 3-phosphate => 1,2-diisoheptadecanoyl-sn-glycerol 3-phosphate + CoA + H+ in the c0bf. isoheptadecanoyl-1-acylglycerol-3-phosphate O-acyltransferase (EC 2.3.1.51), encoded by unknown gene.
- 1,2-Diisoheptadecanoyl-sn-glycerol + ATP <=> 1,2-diisoheptadecanoyl-sn-glycerol 3-phosphate + ADP in the c0bf. isoheptadecanoyl-Diacylglycerol kinase (EC 2.7.1.107), encoded by fig|6666666.1032887.peg.1693.
- CTP + 1,2-diisoheptadecanoyl-sn-glycerol 3-phosphate <=> PPi + H+ + CDP-1,2-diisoheptadecanoylglycerol in the c0bf. isoheptadecanoyl-phosphatidate cytidylyltransferase (EC 2.7.7.41), encoded by fig|6666666.1032887.peg.3338.
- CDP-1,2-diisoheptadecanoylglycerol + L-Serine => Diisoheptadecanoylphosphatidylserine + CMP + 2 H+ in the c0bf. isoheptadecanoyl-CDPdiacylglycerol-serine O-phosphatidyltransferase (EC 2.7.8.8), encoded by fig|6666666.1032887.peg.670.
- 2 H+ + Diisoheptadecanoylphosphatidylserine <=> Diisoheptadecanoylphosphatidylethanolamine + CO2 in the c0bf. isoheptadecanoyl-phosphatidylserine decarboxylase (EC 4.1.1.65), encoded by fig|6666666.1032887.peg.669.
- Glycerol-3-phosphate + CDP-1,2-diisoheptadecanoylglycerol <=> Diisoheptadecanoylphosphatidylglycerophosphate + CMP in the c0bf. isoheptadecanoyl-CDPdiacylglycerol:sn-glycerol-3-phosphate 3-phosphatidyltransferase (EC 2.7.8.5), encoded by fig|6666666.1032887.peg.1294.
- H2O + Diisoheptadecanoylphosphatidylglycerophosphate => Diisoheptadecanoylphosphatidylglycerol + Phosphate + H+ in the c0bf. isoheptadecanoyl-Phosphatidylglycerophosphate phosphohydrolase (EC 3.1.3.27), encoded by unknown gene.
- 2 Diisoheptadecanoylphosphatidylglycerol => Isoheptadecanoylcardiolipin (B. subtilis) + Glycerol in the c0bf. isoheptadecanoyl-cardiolipin synthase, encoded by unknown gene.
- Isovaleryl-CoA + ACP <=> CoA + H+ + isovaleryl-ACP in the c0bf. 3-methylbutanoyl-CoA:[acyl-carrier-protein] transferase (EC 2.3.1.0), encoded by fig|6666666.1032887.peg.3208.
- isovaleryl-ACP + Malonyl-acyl-carrierprotein- => 5-methyl-3-oxo-hexanoyl-ACP + CO2 + ACP in the c0bf. 3-methylbutanoyl-ACP:malonyl-[acyl-carrier-protein] C-acyltransferase (decarboxylating) (EC 2.3.1.0), encoded by (fig|6666666.1032887.peg.3206) and (fig|6666666.1032887.peg.3210).
- H+ + 5-methyl-3-oxo-hexanoyl-ACP + NADPH => NADP + 5-methyl-3-hydroxy-hexanoyl-ACP in the c0bf. 5-methyl-3-oxo-hexanoyl-ACP:NADP+ oxidoreductase (EC 1.1.1.0), encoded by unknown gene.
- 5-methyl-3-hydroxy-hexanoyl-ACP => 5-methyl-trans-hex-2-enoyl-ACP + H2O in the c0bf. 5-methyl-3-hydroxy-hexanoyl-ACP hydro-lyase (EC 4.2.1.0), encoded by unknown gene.
- NADPH + H+ + 5-methyl-trans-hex-2-enoyl-ACP => 5-methyl-hexanoyl-ACP + NADP in the c0bf. 5-methyl-trans-hex-2-enoyl-ACP:NADP+ oxidoreductase (A-specific) (EC 1.3.1.0), encoded by unknown gene.
- 5-methyl-hexanoyl-ACP + Malonyl-acyl-carrierprotein- => 7-methyl-3-oxo-octanoyl-ACP + CO2 + ACP in the c0bf. 5-methyl-hexanoyl-ACP:malonyl-[acyl-carrier-protein] C-acyltransferase (decarboxylating) (EC 2.3.1.0), encoded by (fig|6666666.1032887.peg.3210) and (fig|6666666.1032887.peg.3206).
- H+ + NADPH + 7-methyl-3-oxo-octanoyl-ACP => 7-methyl-3-hydroxy-octanoyl-ACP + NADP in the c0bf. 7-methyl-3-oxo-octanoyl-ACP:NADP+ oxidoreductase (EC 1.1.1.0), encoded by unknown gene.
- 7-methyl-3-hydroxy-octanoyl-ACP => 7-methyl-trans-oct-2-enoyl-ACP + H2O in the c0bf. 7-methyl-3-hydroxy-octanoyl-ACP hydro-lyase (EC 4.2.1.0), encoded by unknown gene.
- 7-methyl-trans-oct-2-enoyl-ACP + H+ + NADPH => NADP + 7-methyl-octanoyl-ACP in the c0bf. 7-methyl-trans-oct-2-enoyl-ACP:NADP+ oxidoreductase (A-specific) (EC 1.3.1.0), encoded by unknown gene.
- Malonyl-acyl-carrierprotein- + 7-methyl-octanoyl-ACP => 9-methyl-3-oxo-decanoyl-ACP + CO2 + ACP in the c0bf. 7-methyl-octanoyl-ACP:malonyl-[acyl-carrier-protein] C-acyltransferase (decarboxylating) (EC 2.3.1.0), encoded by (fig|6666666.1032887.peg.3206) and (fig|6666666.1032887.peg.3210).
- 9-methyl-3-oxo-decanoyl-ACP + NADPH + H+ => 9-methyl-3-hydroxy-decanoyl-ACP + NADP in the c0bf. 9-methyl-3-oxo-decanoyl-ACP:NADP+ oxidoreductase (EC 1.1.1.0), encoded by unknown gene.
- 9-methyl-3-hydroxy-decanoyl-ACP => H2O + 9-methyl-trans-dec-2-enoyl-ACP in the c0bf. 9-methyl-3-hydroxy-decanoyl-ACP hydro-lyase (EC 4.2.1.0), encoded by unknown gene.
- 9-methyl-trans-dec-2-enoyl-ACP + NADH + H+ => NAD + 9-methyl-decanoyl-ACP in the c0bf. 9-methyl-trans-dec-2-enoyl-ACP:NAD+ oxidoreductase (A-specific) (EC 1.3.1.0), encoded by unknown gene.
- 9-methyl-decanoyl-ACP + Malonyl-acyl-carrierprotein- => 11-methyl-3-oxo-dodecanoyl-ACP + CO2 + ACP in the c0bf. 9-methyl-decanoyl-ACP:malonyl-[acyl-carrier-protein] C-acyltransferase (decarboxylating) (EC 2.3.1.0), encoded by (fig|6666666.1032887.peg.3206) and (fig|6666666.1032887.peg.3210).
- 11-methyl-3-oxo-dodecanoyl-ACP + NADPH + H+ => 11-methyl-3-hydroxy-dodecanoyl-ACP + NADP in the c0bf. 11-methyl-3-oxo-dodecanoyl-ACP:NADP+ oxidoreductase (EC 1.1.1.0), encoded by unknown gene.
- 11-methyl-3-hydroxy-dodecanoyl-ACP => 11-methyl-trans-dodec-2-enoyl-ACP + H2O in the c0bf. 11-methyl-3-hydroxy-dodecanoyl-ACP hydro-lyase (EC 4.2.1.0), encoded by unknown gene.
- 11-methyl-trans-dodec-2-enoyl-ACP + H+ + NADH => 11-methyl-dodecanoyl-ACP + NAD in the c0bf. 11-methyl-trans-dodec-2-enoyl-ACP:NAD+ oxidoreductase (A-specific) (EC 1.3.1.0), encoded by unknown gene.
- 11-methyl-dodecanoyl-ACP + Malonyl-acyl-carrierprotein- => 13-methyl-3-oxo-tetra-decanoyl-ACP + CO2 + ACP in the c0bf. 11-methyl-dodecanoyl-ACP:malonyl-[acyl-carrier-protein] C-acyltransferase (decarboxylating) (EC 2.3.1.0), encoded by (fig|6666666.1032887.peg.3210) and (fig|6666666.1032887.peg.3206).
- 13-methyl-3-oxo-tetra-decanoyl-ACP + NADPH + H+ => 13-methyl-3-hydroxy-tetra-decanoyl-ACP + NADP in the c0bf. 13-methyl-3-oxo-tetra-decanoyl-ACP:NADP+ oxidoreductase (EC 1.1.1.0), encoded by unknown gene.
- 13-methyl-3-hydroxy-tetra-decanoyl-ACP => 13-methyl-trans-tetra-dec-2-enoyl-ACP + H2O in the c0bf. 13-methyl-3-hydroxy-tetra-decanoyl-ACP hydro-lyase (EC 4.2.1.0), encoded by unknown gene.
- 13-methyl-trans-tetra-dec-2-enoyl-ACP + H+ + NADH => NAD + 13-methyl-tetra-decanoyl-ACP in the c0bf. 13-methyl-trans-tetra-dec-2-enoyl-ACP:NAD+ oxidoreductase (A-specific) (EC 1.3.1.0), encoded by unknown gene.
- 13-methyl-tetra-decanoyl-ACP + Malonyl-acyl-carrierprotein- => 15-methyl-3-oxo-hexa-decanoyl-ACP + CO2 + ACP in the c0bf. 13-methyl-tetra-decanoyl-ACP:malonyl-[acyl-carrier-protein] C-acyltransferase (decarboxylating) (EC 2.3.1.0), encoded by (fig|6666666.1032887.peg.3206) and (fig|6666666.1032887.peg.3210).
- 15-methyl-3-oxo-hexa-decanoyl-ACP + H+ + NADPH => 15-methyl-3-hydroxy-hexa-decanoyl-ACP + NADP in the c0bf. 15-methyl-3-oxo-hexa-decanoyl-ACP:NADP+ oxidoreductase (EC 1.1.1.0), encoded by unknown gene.
- 15-methyl-3-hydroxy-hexa-decanoyl-ACP => 15-methyl-trans-hexa-dec-2-enoyl-ACP + H2O in the c0bf. 15-methyl-3-hydroxy-hexa-decanoyl-ACP hydro-lyase (EC 4.2.1.0), encoded by unknown gene.
- NADPH + 15-methyl-trans-hexa-dec-2-enoyl-ACP + H+ => NADP + 15-methyl-hexa-decanoyl-ACP in the c0bf. 15-methyl-trans-hexa-dec-2-enoyl-ACP:NADP+ oxidoreductase (A-specific) (EC 1.3.1.0), encoded by unknown gene.
- 4-methyl-3-oxo-hexanoyl-ACP + NADPH + H+ => 4-methyl-3-hydroxy-hexanoyl-ACP + NADP in the c0bf. 4-methyl-3-oxo-hexanoyl-ACP:NADP+ oxidoreductase (EC 1.1.1.0), encoded by unknown gene.
- 4-methyl-3-hydroxy-hexanoyl-ACP => 4-methyl-trans-hex-2-enoyl-ACP + H2O in the c0bf. 4-methyl-3-hydroxy-hexanoyl-ACP hydro-lyase (EC 4.2.1.0), encoded by unknown gene.
- NADPH + H+ + 4-methyl-trans-hex-2-enoyl-ACP => 4-methyl-hexanoyl-ACP + NADP in the c0bf. 4-methyl-trans-hex-2-enoyl-ACP:NADP+ oxidoreductase (A-specific) (EC 1.3.1.0), encoded by unknown gene.
- 4-methyl-hexanoyl-ACP + Malonyl-acyl-carrierprotein- => 6-methyl-3-oxo-octanoyl-ACP + CO2 + ACP in the c0bf. 4-methyl-hexanoyl-ACP:malonyl-[acyl-carrier-protein] C-acyltransferase (decarboxylating) (EC 2.3.1.0), encoded by (fig|6666666.1032887.peg.3206) and (fig|6666666.1032887.peg.3210).
- NADPH + 6-methyl-3-oxo-octanoyl-ACP + H+ => 6-methyl-3-hydroxy-octanoyl-ACP + NADP in the c0bf. 6-methyl-3-oxo-octanoyl-ACP:NADP+ oxidoreductase (EC 1.1.1.0), encoded by unknown gene.
- 6-methyl-3-hydroxy-octanoyl-ACP => 6-methyl-trans-oct-2-enoyl-ACP + H2O in the c0bf. 6-methyl-3-hydroxy-octanoyl-ACP hydro-lyase (EC 4.2.1.0), encoded by unknown gene.
- 6-methyl-trans-oct-2-enoyl-ACP + H+ + NADH => NAD + 6-methyl-octanoyl-ACP in the c0bf. 6-methyl-trans-oct-2-enoyl-ACP:NAD+ oxidoreductase (A-specific) (EC 1.3.1.0), encoded by unknown gene.
- 6-methyl-octanoyl-ACP + Malonyl-acyl-carrierprotein- => 8-methyl-3-oxo-decanoyl-ACP + CO2 + ACP in the c0bf. 6-methyl-octanoyl-ACP:malonyl-[acyl-carrier-protein] C-acyltransferase (decarboxylating) (EC 2.3.1.0), encoded by (fig|6666666.1032887.peg.3210) and (fig|6666666.1032887.peg.3206).
- 8-methyl-3-oxo-decanoyl-ACP + H+ + NADPH => 8-methyl-3-hydroxy-decanoyl-ACP + NADP in the c0bf. 8-methyl-3-oxo-decanoyl-ACP:NADP+ oxidoreductase (EC 1.1.1.0), encoded by unknown gene.
- 8-methyl-3-hydroxy-decanoyl-ACP => 8-methyl-trans-dec-2-enoyl-ACP + H2O in the c0bf. 8-methyl-3-hydroxy-decanoyl-ACP hydro-lyase (EC 4.2.1.0), encoded by unknown gene.
- 8-methyl-trans-dec-2-enoyl-ACP + H+ + NADH => NAD + 8-methyl-decanoyl-ACP in the c0bf. 8-methyl-trans-dec-2-enoyl-ACP:NAD+ oxidoreductase (A-specific) (EC 1.3.1.0), encoded by unknown gene.
- 8-methyl-decanoyl-ACP + Malonyl-acyl-carrierprotein- => 10-methyl-3-oxo-dodecanoyl-ACP + CO2 + ACP in the c0bf. 8-methyl-decanoyl-ACP:malonyl-[acyl-carrier-protein] C-acyltransferase (decarboxylating) (EC 2.3.1.0), encoded by (fig|6666666.1032887.peg.3206) and (fig|6666666.1032887.peg.3210).
- H+ + 10-methyl-3-oxo-dodecanoyl-ACP + NADPH => 10-methyl-3-hydroxy-dodecanoyl-ACP + NADP in the c0bf. 10-methyl-3-oxo-dodecanoyl-ACP:NADP+ oxidoreductase (EC 1.1.1.0), encoded by unknown gene.
- 10-methyl-3-hydroxy-dodecanoyl-ACP => H2O + 10-methyl-trans-dodec-2-enoyl-ACP in the c0bf. 10-methyl-3-hydroxy-dodecanoyl-ACP hydro-lyase (EC 4.2.1.0), encoded by unknown gene.
- 10-methyl-trans-dodec-2-enoyl-ACP + NADPH + H+ => NADP + 10-methyl-dodecanoyl-ACP in the c0bf. 10-methyl-trans-dodec-2-enoyl-ACP:NADP+ oxidoreductase (A-specific) (EC 1.3.1.0), encoded by unknown gene.
- 10-methyl-dodecanoyl-ACP + Malonyl-acyl-carrierprotein- => 12-methyl-3-oxo-tetra-decanoyl-ACP + CO2 + ACP in the c0bf. 10-methyl-dodecanoyl-ACP:malonyl-[acyl-carrier-protein] C-acyltransferase (decarboxylating) (EC 2.3.1.0), encoded by (fig|6666666.1032887.peg.3206) and (fig|6666666.1032887.peg.3210).
- H+ + 12-methyl-3-oxo-tetra-decanoyl-ACP + NADPH => 12-methyl-3-hydroxy-tetra-decanoyl-ACP + NADP in the c0bf. 12-methyl-3-oxo-tetra-decanoyl-ACP:NADP+ oxidoreductase (EC 1.1.1.0), encoded by unknown gene.
- 12-methyl-3-hydroxy-tetra-decanoyl-ACP => H2O + 12-methyl-trans-tetra-dec-2-enoyl-ACP in the c0bf. 12-methyl-3-hydroxy-tetra-decanoyl-ACP hydro-lyase (EC 4.2.1.0), encoded by unknown gene.
- 12-methyl-trans-tetra-dec-2-enoyl-ACP + H+ + NADH => NAD + 12-methyl-tetra-decanoyl-ACP in the c0bf. 12-methyl-trans-tetra-dec-2-enoyl-ACP:NAD+ oxidoreductase (A-specific) (EC 1.3.1.0), encoded by unknown gene.
- Malonyl-acyl-carrierprotein- + 12-methyl-tetra-decanoyl-ACP => 14-methyl-3-oxo-hexa-decanoyl-ACP + CO2 + ACP in the c0bf. 12-methyl-tetra-decanoyl-ACP:malonyl-[acyl-carrier-protein] C-acyltransferase (decarboxylating) (EC 2.3.1.0), encoded by (fig|6666666.1032887.peg.3210) and (fig|6666666.1032887.peg.3206).